N-glycan degradation in Escherichia coli EC1734
Subsystem of AGORA2 Escherichia coli EC1734, a genome-scale metabolic model of Escherichia coli EC1734, version 2.01. It holds 8 reactions and 9 genes.

reaction | equation | compartment | EC | gene rule | PMID
CMP-N-acetylneuraminate:alpha-N-acetylneuraminyl-2,3-beta-D-galactoside alpha-2,8-N-acetylneuraminyltransferase | CMP-N-acetyl-beta-neuraminate(2-) + alpha-N-acetylneuraminosyl-(2->3)-beta-D-galactosyl-(1->4)-beta-D-glucosylceramide(1-) <=> CMP + GD3 + H+ | cytosol | - | ECEC1734_RS22440 or WP_000347215.1 | -
CMP-N-acetylneuraminate:alpha-N-acetylneuraminyl-2,3-beta-D-galactoside alpha-2,8-N-acetylneuraminyltransferase | alpha-N-Acetylneuraminyl-2,3-beta-D-galactosyl-R + CMP-N-acetyl-beta-neuraminate(2-) <=> alpha-N-Acetylneuraminyl-2,8-alpha-N-acetylneuraminyl-2,3-beta-D- galactosyl-R + CMP + H+ | cytosol | - | WP_000347215.1 or ECEC1734_RS22440 | -
Acylneuraminyl hydrolase | N-acetylneuraminate + GT1b <=> GQ1 + H2O | cytosol | - | WP_000871478.1 | -
Acylneuraminyl hydrolase | N-acetylneuraminate + D-galactosyl-N-acylsphingosine + H+ <=> N-Acetylneuraminyl-Galactosylceramide + H2O | cytosol | - | WP_000871478.1 | -
beta-L-galactose-1-phosphate phosphohydrolase | D-galactopyranose 1-phosphate + H2O <=> L-Galactose + phosphate | cytosol | - | WP_001302045.1 | -
Dolichyl-beta-D-mannosyl-phosphate dolichylphosphohydrolase | Dolichyl phosphate D-mannose, human liver homolog + 10 H2O <=> dolichyl phosphate(2-) + 10 H+ + 10 D-Mannose | cytosol | - | WP_001302384.1 | -
D-Galactosyl-N-acetyl-D-galactosaminyl-(N-acetylneuraminyl)-D- galactosyl-D-glucosylceramide galactohydrolase | ganglioside GM1 + H2O <=> N-Acetyl-D-galactosaminyl-1,4-beta-N-acetylneuraminyl-2,3-alpha-D- galactosyl-1,4-beta-D-glucosylceramide + D-Galactose | cytosol | - | ECEC1734_RS22830 or WP_000177947.1 | -
UDP-alpha-D-galactose:D-galactosyl-(1->4)-beta-D-glucosyl-R 3-beta-galactosyltransferase | D-Galactosyl-1,4-beta-D-glucosyl-R + UDP-D-galactose(2-) <=> D-Galactosyl-1,3-beta-D-galactosyl-1,4-beta-D-glucosyl-R + H+ + UDP | cytosol | - | ECEC1734_RS23815 or WP_000139661.1 | -

Genes: ECEC1734_RS22440, WP_000347215.1, WP_000871478.1, WP_001302045.1, WP_001302384.1, ECEC1734_RS22830, WP_000177947.1, ECEC1734_RS23815, WP_000139661.1